Cardiolipin Biosynthesis CL(a-13:0/i-14:0/a-17:0/18:2(9Z,11Z))[rac] (PW397806)

Organism: Homo sapiens
Category: Metabolic

Description
Cardiolipin (CL) is an important component of the inner mitochondrial membrane where it constitutes about 20% of the total lipid composition. It is essential for the optimal function of numerous enzymes that are involved in mitochondrial energy metabolism (Wikipedia). Cardiolipin biosynthesis occurs mainly in the mitochondria, but there also exists an alternative synthesis route for CDP-diacylglycerol that takes place in the endoplasmic reticulum. This second route may supplement this pathway. All membrane-localized enzymes are coloured dark green in the image. First, dihydroxyacetone phosphate (or glycerone phosphate) from glycolysis is used by the cytosolic enzyme glycerol-3-phosphate dehydrogenase [NAD(+)] to synthesize sn-glycerol 3-phosphate. Second, the mitochondrial outer membrane enzyme glycerol-3-phosphate acyltransferase esterifies an acyl-group to the sn-1 position of sn-glycerol 3-phosphate to form 1-acyl-sn-glycerol 3-phosphate (lysophosphatidic acid or LPA). Third, the enzyme 1-acyl-sn-glycerol-3-phosphate acyltransferase converts LPA into phosphatidic acid (PA or 1,2-diacyl-sn-glycerol 3-phosphate) by esterifying an acyl-group to the sn-2 position of the glycerol backbone. PA is then transferred to the inner mitochondrial membrane to continue cardiolipin synthesis. Fourth, magnesium-dependent phosphatidate cytidylyltransferase catalyzes the conversion of PA into CDP-diacylglycerol. Fifth, CDP-diacylglycerol--glycerol-3-phosphate 3-phosphatidyltransferase synthesizes phosphatidylglycerophosphate (PGP). Sixth, phosphatidylglycerophosphatase and protein-tyrosine phosphatase dephosphorylates PGP to form phosphatidylglycerol (PG). Last, cardiolipin synthase catalyzes the synthesis of cardiolipin by transferring a phosphatidyl group from a second CDP-diacylglycerol to PG. It requires a divalent metal cation cofactor.

Reactions among these elements
1. Dihydroxyacetone phosphate + NADH => Glycerol 3-phosphate + NAD; catalysed by Glycerol-3-phosphate dehydrogenase [NAD(+)], cytoplasmic (GPD1)
2. Anteisotridecanoyl-CoA + Glycerol 3-phosphate => Coenzyme A + LysoPA(a-13:0/0:0); catalysed by Glycerol-3-phosphate acyltransferase (GPAM)
3. LysoPA(a-13:0/0:0) + Isotetradecanoyl-CoA => PA(a-13:0/i-14:0) + Coenzyme A; catalysed by 1-Acyl-sn-glycerol-3-phosphate acyltransferase epsilon (AGPAT5)
4. Cytidine triphosphate + PA(a-13:0/i-14:0) => Pyrophosphate + CDP-DG(a-13:0/i-14:0); catalysed by Phosphatidate cytidylyltransferase 2 (CDS2)
5. CDP-DG(a-13:0/i-14:0) + Glycerol 3-phosphate => PGP(a-13:0/i-14:0) + Cytidine monophosphate; catalysed by CDP-diacylglycerol--glycerol-3-phosphate 3-phosphatidyltransferase, mitochondrial (PGS1)

Proteins
Glycerol-3-phosphate dehydrogenase [NAD(+)], cytoplasmic (GPD1, P21695); 1-Acyl-sn-glycerol-3-phosphate acyltransferase epsilon (AGPAT5, Q9NUQ2); Phosphatidate cytidylyltransferase 2 (CDS2, O95674); CDP-diacylglycerol--glycerol-3-phosphate 3-phosphatidyltransferase, mitochondrial (PGS1, Q32NB8); Phosphatidylglycerophosphatase and protein-tyrosine phosphatase 1 (PTPMT1, Q8WUK0); Cardiolipin synthase (CRLS1, Q9UJA2); Glycerol-3-phosphate acyltransferase

Genes in the diagram
GPAM

Metabolites
Anteisotridecanoyl-CoA; CDP-DG(a-13:0/i-14:0); CDP-DG(a-17:0/18:2(9Z,11Z)); Coenzyme A; Cytidine monophosphate; Cytidine triphosphate; Dihydroxyacetone phosphate; Glycerol 3-phosphate; Hydrogen Ion; Isotetradecanoyl-CoA; LysoPA(a-13:0/0:0); NAD; NADH; PA(a-13:0/i-14:0); PG(16:0/16:0); PGP(a-13:0/i-14:0); Phosphate; Pyrophosphate; Water

References
PMID 16678169, PMID 21173190, PMID 22409430, PMID 16460752